1496.6005.PATRIC.KEGGprot.bhi (csbl/cdifficile_diet_interactions): Phenylpropanoid biosynthesis
Organism: an organism or community that the file does not name
4 reactions and 4 genes.
The model file names no subsystems; reactions are grouped by the subsystem or pathway that their identifiers have in BiGG, VMH, KEGG or MetaCyc, so a group may be only a fragment of its pathway.
Gene identifiers with a prefix, such as din:Selin_2041, appear to be sequence matches in KEGG and can belong to other species.

reaction | equation | compartment | EC | gene rule | PMID
rxn02118_c: phenylacrylic acid decarboxylase | 4-Coumarate + H+ -> 4-Vinylphenol + CO2 | cytosol | 4.1.1.- | din:Selin_2041 | -
rxn02415_c: rxn02415 | Caffeate + H+ -> 3,4-Dihydroxystyrene + CO2 | cytosol | 4.1.1.- | din:Selin_2041 | -
rxn33703_c: S-Adenosyl-L-Methionine:Caffeoyl-Coa 3-O-Methyltransferase | 5-Hydroxyferuloyl-CoA + S-Adenosyl-L-methionine <-> Sinapoyl-CoA + S-Adenosyl-homocysteine + H+ | cytosol | 2.1.1.104 | bce:BC4378 | -
rxn33569_c: Beta-D-Glucosyl-2-Coumarinate Glucohydrolase | beta-D-Glucosyl-2-coumarinate + H2O <-> 2-Coumarinate + beta-D-Glucose | cytosol | 3.2.1.21 | noa:BKM31_32915 or now:GBF35_11770 | -

Genes: din:Selin_2041, bce:BC4378, noa:BKM31_32915, now:GBF35_11770